Pathway: Chlorocyclohexane and chlorobenzene degradation - Salmonella enterica subsp. enterica serovar Cubana
KEGG pathway seec00361
Organism: Salmonella enterica subsp. enterica serovar Cubana (Prokaryotes > Bacteria > Enterobacteria > Salmonella)
Derived from the reference map by orthology, which does not show that the pathway is active here.
Class: Metabolism > Xenobiotics biodegradation and metabolism

[Reactions]
2,5-Dichloro-carboxymethylenebut-2-en-4-olide => 2,5-Dichloro-4-oxohex-2-enedioate. 2,5-Dichloro-carboxymethylenebut-2-en-4-olide + H2O <=> 2,5-Dichloro-4-oxohex-2-enedioate (R06835, EC 3.1.1.45). Catalysed by carboxymethylenebutenolidase: CFSAN002050_02720.
Chloroacetic acid => Glycolate. Chloroacetic acid + H2O <=> Glycolate + Hydrochloric acid (R05287, EC 3.8.1.3). Catalysed by haloacetate dehalogenase: CFSAN002050_08255.
cis-2-Chloro-4-carboxymethylenebut-2-en-1,4-olide => 2-Chloromaleylacetate. cis-2-Chloro-4-carboxymethylenebut-2-en-1,4-olide + H2O <=> 2-Chloromaleylacetate (R05511, EC 3.1.1.45). Catalysed by carboxymethylenebutenolidase: CFSAN002050_02720.
trans-4-Carboxymethylenebut-2-en-4-olide => 2-Maleylacetate. trans-4-Carboxymethylenebut-2-en-4-olide + H2O <=> 2-Maleylacetate (R06838, EC 3.1.1.45). Catalysed by carboxymethylenebutenolidase: CFSAN002050_02720.
cis-4-Carboxymethylenebut-2-en-4-olide => 2-Maleylacetate. cis-4-Carboxymethylenebut-2-en-4-olide + H2O <=> 2-Maleylacetate (R03893, EC 3.1.1.45). Catalysed by carboxymethylenebutenolidase: CFSAN002050_02720.
Protoanemonin => cis-Acetylacrylate. Protoanemonin + H2O <=> cis-Acetylacrylate (R05510, EC 3.1.1.45). Catalysed by carboxymethylenebutenolidase: CFSAN002050_02720.
2,3,5-Trichlorodienelactone => 2,3,5-Trichloromaleylacetate. 2,3,5-Trichlorodienelactone + H2O <=> 2,3,5-Trichloromaleylacetate (R09136, EC 3.1.1.45). Catalysed by carboxymethylenebutenolidase: CFSAN002050_02720.
